Chloroalkane and chloroalkene degradation in an organism or community that the file does not name
Subsystem of BPE_RA12 (Devlin-Moyer/macaw), a genome-scale metabolic model of an organism or community that the file does not name. It holds 5 reactions and 6 genes.

1. trans-3-Chloro-2-propene-1-ol:NAD+ oxidoreductase, EC 1.1.1.1
   NAD+ + trans-3-Chloro-2-propene-1-ol <=> NADH + H+ + trans-3-Chloroallyl aldehyde  (system)
   Genes: BP0777 or BP2601 or BP3751

2. rxn03552, EC 1.2.1.3
   H2O + trans-3-Chloroallyl aldehyde <=> 2 H+ + trans-3-Chloroacrylic acid  (system)
   Genes: BP0207 or BP0360 or BP0465

3. cis-3-chloro-2-propene-1-ol:NAD+ oxidoreductase, EC 1.1.1.1
   NAD+ + cis-3-Chloro-2-propene-1-ol <=> NADH + H+ + cis-3-Chloroallyl aldehyde  (system)
   Genes: BP0777 or BP2601 or BP3751

4. rxn06890, EC 1.2.1.3
   H2O + cis-3-Chloroallyl aldehyde <=> 2 H+ + cis-3-Chloroacrylic acid  (system)
   Genes: BP0207 or BP0360 or BP0465

5. Chloroacetaldehyde:NAD+ oxidoreductase, EC 1.2.1.3
   H2O + NAD+ + Chloroacetaldehyde <=> NADH + H+ + Chloroacetic acid  (system)
   Genes: BP0207 or BP0360 or BP0465

Genes: BP0777, BP2601, BP3751, BP0207, BP0360, BP0465